blankName (QuantitativeBiology/ai-hackathon-humangem): Beta oxidation of di-unsaturated fatty acids (n-6) (mitochondrial)
Organism: Homo sapiens
18 reactions and 13 genes.

1. MAR03275, EC 1.3.8.7, 1.3.8.8, 1.3.8.9, 1.3.99.-
   FAD + linoleoyl-CoA -> FADH2 + trans,cis,cis-2,9,12-octadecatrienoyl-CoA  (mitochondria)
   Genes: ACADVL or ACADL or ACADM or ACAD9
   Evidence: PMID 8973539, 10407780, 11356167
   Note: Harpers illustrated Biochemistry (2009) 28th edition page 242, ISBN:9781282335806

2. MAR03277, EC 4.2.1.17
   H2O + trans,cis,cis-2,9,12-octadecatrienoyl-CoA -> (3S)-3-hydroxylinoleoyl-CoA  (mitochondria)
   Genes: HADHA
   Evidence: PMID 9920399, 10407780, 7923814, 9568246
   Note: Harpers illustrated Biochemistry (2009) 28th edition page 242, ISBN:9781282335806

3. MAR03278, EC 1.1.1.35, 1.1.1.211
   (3S)-3-hydroxylinoleoyl-CoA + NAD+ -> 3-oxolinoleoyl-CoA + H+ + NADH  (mitochondria)
   Genes: HSD17B10 and HADHA and HADH
   Evidence: PMID 7846063
   Note: Harpers illustrated Biochemistry (2009) 28th edition page 242, ISBN:9781282335806

4. MAR03279, EC 2.3.1.16, 1.1.1.211
   3-oxolinoleoyl-CoA + CoA -> acetyl-CoA + cis,cis-palmito-7,10-dienoyl-CoA  (mitochondria)
   Genes: HADHA and HADHB and ACAA2
   Evidence: PMID 10407780, 9920399, 7923814, 9568246
   Note: Harpers illustrated Biochemistry (2009) 28th edition page 242, ISBN:9781282335806

5. MAR03280, EC 1.3.8.7, 1.3.8.8, 1.3.8.9, 1.3.99.-
   cis,cis-palmito-7,10-dienoyl-CoA + FAD -> FADH2 + trans,cis,cis-2,7,10-hexadecatrienoyl-CoA  (mitochondria)
   Genes: ACADVL or ACADL or ACADM or ACAD9
   Evidence: PMID 8973539, 10407780, 11356167

6. MAR03281, EC 4.2.1.17
   H2O + trans,cis,cis-2,7,10-hexadecatrienoyl-CoA -> (3S)-3-hydroxy-cis,cis-palmito-7,10-dienoyl-CoA  (mitochondria)
   Genes: HADHA
   Evidence: PMID 9920399, 9568246, 7923814, 10407780, 7775433, 10407780

7. MAR03282, EC 1.1.1.35, 1.1.1.211
   (3S)-3-hydroxy-cis,cis-palmito-7,10-dienoyl-CoA + NAD+ -> 3-oxo-cis,cis-7,10-hexadecadienoyl-CoA + H+ + NADH  (mitochondria)
   Genes: HSD17B10 and HADHA and HADH
   Evidence: PMID 10407780, 7775433

8. MAR03283, EC 2.3.1.16, 1.1.1.211
   3-oxo-cis,cis-7,10-hexadecadienoyl-CoA + CoA -> acetyl-CoA + cis,cis-myristo-5,8-dienoyl-CoA  (mitochondria)
   Genes: HADHA and HADHB and ACAA2
   Evidence: PMID 10407780, 9568246, 7923814, 9920399, 7775433, 10407780

9. MAR03284, EC 1.3.8.7, 1.3.8.8, 1.3.8.9, 1.3.99.-
   cis,cis-myristo-5,8-dienoyl-CoA + FAD -> FADH2 + trans-2-cis,cis-5,8-tetradecatrienoyl-CoA  (mitochondria)
   Genes: ACADVL or ACADL or ACADM or ACAD9
   Evidence: PMID 8973539, 10407780, 11356167

10. MAR03285, EC 4.2.1.17
   H2O + trans-2-cis,cis-5,8-tetradecatrienoyl-CoA -> 3(S)-hydroxy-(5Z,8Z)-tetradecadienoyl-CoA  (mitochondria)
   Genes: HADHA

11. MAR03286, EC 1.1.1.35, 1.1.1.211
   3(S)-hydroxy-(5Z,8Z)-tetradecadienoyl-CoA + NAD+ -> 3-oxo-cis,cis-5,8-tetradecadienoyl-CoA + H+ + NADH  (mitochondria)
   Genes: HSD17B10 and HADHA and HADH

12. MAR03287, EC 2.3.1.16, 1.1.1.211
   3-oxo-cis,cis-5,8-tetradecadienoyl-CoA + CoA -> acetyl-CoA + cis,cis-3,6-dodecadienoyl-CoA  (mitochondria)
   Genes: HADHA and HADHB and ACAA2

13. cis,cis-3,6-Dodecadienoyl-CoA delta3-cis-delta2-trans-isomerase, EC 5.3.3.8, 5.3.3.-
   cis,cis-3,6-dodecadienoyl-CoA -> trans,cis-lauro-2,6-dienoyl-CoA  (mitochondria)
   Genes: ECH1 or ECI1 or ECI2
   Evidence: PMID 10407780

14. MAR03290, EC 4.2.1.17
   H2O + trans,cis-lauro-2,6-dienoyl-CoA -> (3S)-3-hydroxydodec-cis-6-enoyl-CoA  (mitochondria)
   Genes: HADHA or ECHS1
   Evidence: PMID 9920399, 10407780, 7923814, 9568246

15. MAR03292, EC 1.1.1.35, 1.1.1.211
   (3S)-3-hydroxydodec-cis-6-enoyl-CoA + NAD+ -> 3-oxolaur-6-cis-enoyl-CoA + H+ + NADH  (mitochondria)
   Genes: HSD17B10 and HADHA and HADH

16. MAR03293, EC 2.3.1.16, 1.1.1.211
   3-oxolaur-6-cis-enoyl-CoA + CoA -> 4-cis-decenoyl-CoA + acetyl-CoA  (mitochondria)
   Genes: HADHA and HADHB and ACAA2
   Evidence: PMID 7923814, 9920399, 10407780, 9568246

17. MAR03294, EC 1.3.8.7, 1.3.8.8, 1.3.8.9, 1.3.99.-
   4-cis-decenoyl-CoA + FAD -> 2-trans-4-cis-decadienoyl-CoA + FADH2  (mitochondria)
   Genes: ACADVL or ACADL or ACADM or ACAD9
   Evidence: PMID 8973539, 10407780, 11356167

18. MAR03298, EC 5.3.3.8
   (2E)-decenoyl-CoA <-> trans-3-decenoyl-CoA  (mitochondria)
   Genes: ECI1 or ECI2
   Evidence: PMID 11356164, 7775433